One subsystem of bin.2 (chinnyy/Gapseq_sponge_MAGs), a genome-scale metabolic model of an organism or community that the file does not name: 3 reactions and 1 gene.

1. (2R,3S)-3-methylmalate:NAD+ oxidoreductase, EC 1.1.1.85
   NAD + D-erythro-3-Methylmalate → CO2 + NADH + 2-Oxobutyrate  (cytosol)
   Genes: contig_16_1016914_1017780

2. 3-Isopropylmalate:NAD+ oxidoreductase, EC 1.1.1.85
   NAD + 3-Isopropylmalate ⇌ H+ + NADH + 2-isopropyl-3-oxosuccinate  (cytosol)
   Genes: contig_16_1016914_1017780

3. 3-isopropylmalate dehydrogenase, EC 1.1.1.85
   NAD + 3-Isopropylmalate → CO2 + NADH + 4MOP  (cytosol)
   Genes: contig_16_1016914_1017780

Subsystem: aliphatic glucosinolate biosynthesis, side chain elongation cycle